tetrapyrrole biosynthesis II (from glycine) in Diaphorobacter nitroreducens
Subsystem of Diaphorobacter-nitroreducens (paromita98/RECONSTRUCTION-OF-GENOME-SCALE-METABOLIC-MODEL), a genome-scale metabolic model of Diaphorobacter nitroreducens. It holds 3 reactions and 2 genes.

- 2 5-Aminolevulinate => 2 H2O + H+ + Porphobilinogen in the cytosol. 5-aminolevulinate hydro-lyase (adding 5-aminolevulinate and cyclizing; porphobilinogen-forming) (EC 4.2.1.24), encoded by NZ_CP016278_1_2962630_2963526. KEGG R00036; MetaNetX MNXR103095.
- H2O + 4 Porphobilinogen => 4 NH3 + Hydroxymethylbilane in the cytosol. porphobilinogen:(4-[2-carboxyethyl]-3-[carboxymethyl]pyrrol-2-yl)methyltransferase (hydrolysing) (EC 2.5.1.61, 4.3.1.8), encoded by NZ_CP016278_1_402362_401481. KEGG R00084; MetaNetX MNXR100658.
- Hydroxymethylbilane <=> H2O + UroporphyrinogenIII in the cytosol. Hydroxymethylbilane hydro-lyase(cyclizing) (EC 4.2.1.75), no gene assigned. KEGG R03165; MetaNetX MNXR105139.